Model Exported from COBRA Toolbox (emilpaulitz/PCM): Water-water cycle (part 37 of 206)
Organism: an organism or community that the file does not name
4779 reactions and 70 genes.

863. photosystem II, EC 1.10.3.9
   2 H2O, water [chloroplast] + 4 H+, proton [chloroplast] + 4 Photon [chloroplast] + 2 Plastoquinone-9 [chloroplast] + 0.00847227 prot_G00024 [chloroplast] + 0.00585607 prot_G00137 [chloroplast] + 0.00852701 prot_G00232 [chloroplast] + 0.0043989 prot_G00284 [chloroplast] + 0.00411388 prot_G00503 [chloroplast] + 0.00354605 prot_G00579 [chloroplast] + 0.00334461 prot_G00816 [chloroplast] + 0.00747528 prot_G01199 [chloroplast] + 0.0106338 prot_G01365 [chloroplast] + 0.0118793 prot_G01589 [chloroplast] + 0.0170967 prot_G01717 [chloroplast] + 0.0033811 prot_G01765 [chloroplast] + 0.014829 prot_G01779 [chloroplast] + 0.0144323 prot_P56761 [chloroplast] + 0.00342562 prot_P56779 [chloroplast] + 0.00150243 prot_P56781 [chloroplast] + 0.0025454 prot_P56782 [chloroplast] + 0.00239724 prot_P56790 [chloroplast] + 0.00163125 prot_P60129 [chloroplast] + 0.00139477 prot_P61839 [chloroplast] + 0.00161446 prot_P62095 [chloroplast] + 0.00152104 prot_P62100 [chloroplast] + 0.00138054 prot_P62109 [chloroplast] + 0.00172321 prot_P62113 [chloroplast] => O2, oxygen [chloroplast] + 4 H+, proton [thylakoidLumen] + 2 Plastoquinol-9 [chloroplast]
   Genes: ATTanz_1_CG10300 and ATTanz_1_CG10430 and ATTanz_1_CG11150 and ATTanz_1_CG11360 and ATTanz_1_1G15490 and ATTanz_1_1G42390 and ATTanz_1_1G59910 and ATTanz_1_1G70640 and ATTanz_1_2G14190 and ATTanz_1_2G29960 and ATTanz_1_3G30260 and ATTanz_1_4G14150 and ATTanz_1_5G66040 and AtCg00070 and AtCg00080 and AtCg00220 and AtCg00270 and AtCg00300 and AtCg00550 and AtCg00560 and AtCg00570 and AtCg00580 and AtCg00690 and AtCg00700

864. photosystem II, EC 1.10.3.9
   2 H2O, water [chloroplast] + 4 H+, proton [chloroplast] + 4 Photon [chloroplast] + 2 Plastoquinone-9 [chloroplast] + 0.00847227 prot_G00024 [chloroplast] + 0.00585607 prot_G00137 [chloroplast] + 0.00852701 prot_G00232 [chloroplast] + 0.0043989 prot_G00284 [chloroplast] + 0.00411388 prot_G00503 [chloroplast] + 0.00354605 prot_G00579 [chloroplast] + 0.00334461 prot_G00816 [chloroplast] + 0.00747528 prot_G01199 [chloroplast] + 0.0106338 prot_G01365 [chloroplast] + 0.0033811 prot_G01664 [chloroplast] + 0.0170967 prot_G01673 [chloroplast] + 0.0266649 prot_G01698 [chloroplast] + 0.0118793 prot_G01706 [chloroplast] + 0.0144323 prot_P56761 [chloroplast] + 0.00342562 prot_P56779 [chloroplast] + 0.00150243 prot_P56781 [chloroplast] + 0.0025454 prot_P56782 [chloroplast] + 0.00239724 prot_P56790 [chloroplast] + 0.00163125 prot_P60129 [chloroplast] + 0.00139477 prot_P61839 [chloroplast] + 0.00161446 prot_P62095 [chloroplast] + 0.00152104 prot_P62100 [chloroplast] + 0.00138054 prot_P62109 [chloroplast] + 0.00172321 prot_P62113 [chloroplast] => O2, oxygen [chloroplast] + 4 H+, proton [thylakoidLumen] + 2 Plastoquinol-9 [chloroplast]
   Genes: ATTanz_1_CG10190 and ATTanz_1_CG10540 and ATTanz_1_CG11250 and ATTanz_1_CG11260 and ATTanz_1_1G15490 and ATTanz_1_1G42390 and ATTanz_1_1G59910 and ATTanz_1_1G70640 and ATTanz_1_2G14190 and ATTanz_1_2G29960 and ATTanz_1_3G30260 and ATTanz_1_4G14150 and ATTanz_1_5G66040 and AtCg00070 and AtCg00080 and AtCg00220 and AtCg00270 and AtCg00300 and AtCg00550 and AtCg00560 and AtCg00570 and AtCg00580 and AtCg00690 and AtCg00700

865. photosystem II, EC 1.10.3.9
   2 H2O, water [chloroplast] + 4 H+, proton [chloroplast] + 4 Photon [chloroplast] + 2 Plastoquinone-9 [chloroplast] + 0.00847227 prot_G00024 [chloroplast] + 0.00585607 prot_G00137 [chloroplast] + 0.00852701 prot_G00232 [chloroplast] + 0.0043989 prot_G00284 [chloroplast] + 0.00411388 prot_G00503 [chloroplast] + 0.00354605 prot_G00579 [chloroplast] + 0.00334461 prot_G00816 [chloroplast] + 0.00747528 prot_G01199 [chloroplast] + 0.0106338 prot_G01365 [chloroplast] + 0.0266649 prot_G01698 [chloroplast] + 0.0118793 prot_G01706 [chloroplast] + 0.0033811 prot_G01740 [chloroplast] + 0.0167511 prot_G01767 [chloroplast] + 0.0144323 prot_P56761 [chloroplast] + 0.00342562 prot_P56779 [chloroplast] + 0.00150243 prot_P56781 [chloroplast] + 0.0025454 prot_P56782 [chloroplast] + 0.00239724 prot_P56790 [chloroplast] + 0.00163125 prot_P60129 [chloroplast] + 0.00139477 prot_P61839 [chloroplast] + 0.00161446 prot_P62095 [chloroplast] + 0.00152104 prot_P62100 [chloroplast] + 0.00138054 prot_P62109 [chloroplast] + 0.00172321 prot_P62113 [chloroplast] => O2, oxygen [chloroplast] + 4 H+, proton [thylakoidLumen] + 2 Plastoquinol-9 [chloroplast]
   Genes: ATTanz_1_CG10190 and ATTanz_1_CG10540 and ATTanz_1_CG11160 and ATTanz_1_CG11350 and ATTanz_1_1G15490 and ATTanz_1_1G42390 and ATTanz_1_1G59910 and ATTanz_1_1G70640 and ATTanz_1_2G14190 and ATTanz_1_2G29960 and ATTanz_1_3G30260 and ATTanz_1_4G14150 and ATTanz_1_5G66040 and AtCg00070 and AtCg00080 and AtCg00220 and AtCg00270 and AtCg00300 and AtCg00550 and AtCg00560 and AtCg00570 and AtCg00580 and AtCg00690 and AtCg00700

866. photosystem II, EC 1.10.3.9
   2 H2O, water [chloroplast] + 4 H+, proton [chloroplast] + 4 Photon [chloroplast] + 2 Plastoquinone-9 [chloroplast] + 0.00847227 prot_G00024 [chloroplast] + 0.00585607 prot_G00137 [chloroplast] + 0.00852701 prot_G00232 [chloroplast] + 0.0043989 prot_G00284 [chloroplast] + 0.00411388 prot_G00503 [chloroplast] + 0.00354605 prot_G00579 [chloroplast] + 0.00334461 prot_G00816 [chloroplast] + 0.00747528 prot_G01199 [chloroplast] + 0.0106338 prot_G01365 [chloroplast] + 0.0266649 prot_G01698 [chloroplast] + 0.0118793 prot_G01706 [chloroplast] + 0.0170967 prot_G01717 [chloroplast] + 0.0033811 prot_G01765 [chloroplast] + 0.0144323 prot_P56761 [chloroplast] + 0.00342562 prot_P56779 [chloroplast] + 0.00150243 prot_P56781 [chloroplast] + 0.0025454 prot_P56782 [chloroplast] + 0.00239724 prot_P56790 [chloroplast] + 0.00163125 prot_P60129 [chloroplast] + 0.00139477 prot_P61839 [chloroplast] + 0.00161446 prot_P62095 [chloroplast] + 0.00152104 prot_P62100 [chloroplast] + 0.00138054 prot_P62109 [chloroplast] + 0.00172321 prot_P62113 [chloroplast] => O2, oxygen [chloroplast] + 4 H+, proton [thylakoidLumen] + 2 Plastoquinol-9 [chloroplast]
   Genes: ATTanz_1_CG10190 and ATTanz_1_CG10540 and ATTanz_1_CG11150 and ATTanz_1_CG11360 and ATTanz_1_1G15490 and ATTanz_1_1G42390 and ATTanz_1_1G59910 and ATTanz_1_1G70640 and ATTanz_1_2G14190 and ATTanz_1_2G29960 and ATTanz_1_3G30260 and ATTanz_1_4G14150 and ATTanz_1_5G66040 and AtCg00070 and AtCg00080 and AtCg00220 and AtCg00270 and AtCg00300 and AtCg00550 and AtCg00560 and AtCg00570 and AtCg00580 and AtCg00690 and AtCg00700

867. photosystem II, EC 1.10.3.9
   2 H2O, water [chloroplast] + 4 H+, proton [chloroplast] + 4 Photon [chloroplast] + 2 Plastoquinone-9 [chloroplast] + 0.00847227 prot_G00024 [chloroplast] + 0.00585607 prot_G00137 [chloroplast] + 0.00852701 prot_G00232 [chloroplast] + 0.0043989 prot_G00284 [chloroplast] + 0.00411388 prot_G00503 [chloroplast] + 0.00354605 prot_G00579 [chloroplast] + 0.00334461 prot_G00816 [chloroplast] + 0.00747528 prot_G01199 [chloroplast] + 0.0106338 prot_G01365 [chloroplast] + 0.0033811 prot_G01664 [chloroplast] + 0.0266649 prot_G01696 [chloroplast] + 0.0118793 prot_G01726 [chloroplast] + 0.0167511 prot_G01767 [chloroplast] + 0.0144323 prot_P56761 [chloroplast] + 0.00342562 prot_P56779 [chloroplast] + 0.00150243 prot_P56781 [chloroplast] + 0.0025454 prot_P56782 [chloroplast] + 0.00239724 prot_P56790 [chloroplast] + 0.00163125 prot_P60129 [chloroplast] + 0.00139477 prot_P61839 [chloroplast] + 0.00161446 prot_P62095 [chloroplast] + 0.00152104 prot_P62100 [chloroplast] + 0.00138054 prot_P62109 [chloroplast] + 0.00172321 prot_P62113 [chloroplast] => O2, oxygen [chloroplast] + 4 H+, proton [thylakoidLumen] + 2 Plastoquinol-9 [chloroplast]
   Genes: ATTanz_1_CG10040 and ATTanz_1_CG10590 and ATTanz_1_CG11260 and ATTanz_1_CG11350 and ATTanz_1_1G15490 and ATTanz_1_1G42390 and ATTanz_1_1G59910 and ATTanz_1_1G70640 and ATTanz_1_2G14190 and ATTanz_1_2G29960 and ATTanz_1_3G30260 and ATTanz_1_4G14150 and ATTanz_1_5G66040 and AtCg00070 and AtCg00080 and AtCg00220 and AtCg00270 and AtCg00300 and AtCg00550 and AtCg00560 and AtCg00570 and AtCg00580 and AtCg00690 and AtCg00700

868. photosystem II, EC 1.10.3.9
   2 H2O, water [chloroplast] + 4 H+, proton [chloroplast] + 4 Photon [chloroplast] + 2 Plastoquinone-9 [chloroplast] + 0.00847227 prot_G00024 [chloroplast] + 0.00585607 prot_G00137 [chloroplast] + 0.00852701 prot_G00232 [chloroplast] + 0.0043989 prot_G00284 [chloroplast] + 0.00411388 prot_G00503 [chloroplast] + 0.00354605 prot_G00579 [chloroplast] + 0.00334461 prot_G00816 [chloroplast] + 0.00721216 prot_G01079 [chloroplast] + 0.0106338 prot_G01365 [chloroplast] + 0.0033811 prot_G01636 [chloroplast] + 0.0170967 prot_G01639 [chloroplast] + 0.0266649 prot_G01698 [chloroplast] + 0.0118793 prot_G01761 [chloroplast] + 0.0144323 prot_P56761 [chloroplast] + 0.00342562 prot_P56779 [chloroplast] + 0.00150243 prot_P56781 [chloroplast] + 0.0025454 prot_P56782 [chloroplast] + 0.00239724 prot_P56790 [chloroplast] + 0.00163125 prot_P60129 [chloroplast] + 0.00139477 prot_P61839 [chloroplast] + 0.00161446 prot_P62095 [chloroplast] + 0.00152104 prot_P62100 [chloroplast] + 0.00138054 prot_P62109 [chloroplast] + 0.00172321 prot_P62113 [chloroplast] => O2, oxygen [chloroplast] + 4 H+, proton [thylakoidLumen] + 2 Plastoquinol-9 [chloroplast]
   Genes: ATTanz_1_CG10540 and ATTanz_1_CG10930 and ATTanz_1_CG11040 and ATTanz_1_CG12230 and ATTanz_1_1G15490 and ATTanz_1_1G42390 and ATTanz_1_1G59910 and ATTanz_1_1G70640 and ATTanz_1_2G14190 and ATTanz_1_2G29960 and ATTanz_1_3G30260 and ATTanz_1_4G28350 and ATTanz_1_5G66040 and AtCg00070 and AtCg00080 and AtCg00220 and AtCg00270 and AtCg00300 and AtCg00550 and AtCg00560 and AtCg00570 and AtCg00580 and AtCg00690 and AtCg00700

869. photosystem II, EC 1.10.3.9
   2 H2O, water [chloroplast] + 4 H+, proton [chloroplast] + 4 Photon [chloroplast] + 2 Plastoquinone-9 [chloroplast] + 0.00847227 prot_G00024 [chloroplast] + 0.00585607 prot_G00137 [chloroplast] + 0.00852701 prot_G00232 [chloroplast] + 0.0043989 prot_G00284 [chloroplast] + 0.00411388 prot_G00503 [chloroplast] + 0.00354605 prot_G00579 [chloroplast] + 0.00334461 prot_G00816 [chloroplast] + 0.00747528 prot_G01199 [chloroplast] + 0.0106338 prot_G01365 [chloroplast] + 0.0170967 prot_G01673 [chloroplast] + 0.0266649 prot_G01696 [chloroplast] + 0.0118793 prot_G01726 [chloroplast] + 0.0033811 prot_G01765 [chloroplast] + 0.0144323 prot_P56761 [chloroplast] + 0.00342562 prot_P56779 [chloroplast] + 0.00150243 prot_P56781 [chloroplast] + 0.0025454 prot_P56782 [chloroplast] + 0.00239724 prot_P56790 [chloroplast] + 0.00163125 prot_P60129 [chloroplast] + 0.00139477 prot_P61839 [chloroplast] + 0.00161446 prot_P62095 [chloroplast] + 0.00152104 prot_P62100 [chloroplast] + 0.00138054 prot_P62109 [chloroplast] + 0.00172321 prot_P62113 [chloroplast] => O2, oxygen [chloroplast] + 4 H+, proton [thylakoidLumen] + 2 Plastoquinol-9 [chloroplast]
   Genes: ATTanz_1_CG10040 and ATTanz_1_CG10590 and ATTanz_1_CG11250 and ATTanz_1_CG11360 and ATTanz_1_1G15490 and ATTanz_1_1G42390 and ATTanz_1_1G59910 and ATTanz_1_1G70640 and ATTanz_1_2G14190 and ATTanz_1_2G29960 and ATTanz_1_3G30260 and ATTanz_1_4G14150 and ATTanz_1_5G66040 and AtCg00070 and AtCg00080 and AtCg00220 and AtCg00270 and AtCg00300 and AtCg00550 and AtCg00560 and AtCg00570 and AtCg00580 and AtCg00690 and AtCg00700

870. photosystem II, EC 1.10.3.9
   2 H2O, water [chloroplast] + 4 H+, proton [chloroplast] + 4 Photon [chloroplast] + 2 Plastoquinone-9 [chloroplast] + 0.00847227 prot_G00024 [chloroplast] + 0.00585607 prot_G00137 [chloroplast] + 0.00852701 prot_G00232 [chloroplast] + 0.0043989 prot_G00284 [chloroplast] + 0.00411388 prot_G00503 [chloroplast] + 0.00354605 prot_G00579 [chloroplast] + 0.00334461 prot_G00816 [chloroplast] + 0.00747528 prot_G01199 [chloroplast] + 0.0106338 prot_G01365 [chloroplast] + 0.0266649 prot_G01696 [chloroplast] + 0.0118793 prot_G01726 [chloroplast] + 0.0170967 prot_G01731 [chloroplast] + 0.0033811 prot_G01740 [chloroplast] + 0.0144323 prot_P56761 [chloroplast] + 0.00342562 prot_P56779 [chloroplast] + 0.00150243 prot_P56781 [chloroplast] + 0.0025454 prot_P56782 [chloroplast] + 0.00239724 prot_P56790 [chloroplast] + 0.00163125 prot_P60129 [chloroplast] + 0.00139477 prot_P61839 [chloroplast] + 0.00161446 prot_P62095 [chloroplast] + 0.00152104 prot_P62100 [chloroplast] + 0.00138054 prot_P62109 [chloroplast] + 0.00172321 prot_P62113 [chloroplast] => O2, oxygen [chloroplast] + 4 H+, proton [thylakoidLumen] + 2 Plastoquinol-9 [chloroplast]
   Genes: ATTanz_1_CG10040 and ATTanz_1_CG10590 and ATTanz_1_CG11160 and ATTanz_1_CG11450 and ATTanz_1_1G15490 and ATTanz_1_1G42390 and ATTanz_1_1G59910 and ATTanz_1_1G70640 and ATTanz_1_2G14190 and ATTanz_1_2G29960 and ATTanz_1_3G30260 and ATTanz_1_4G14150 and ATTanz_1_5G66040 and AtCg00070 and AtCg00080 and AtCg00220 and AtCg00270 and AtCg00300 and AtCg00550 and AtCg00560 and AtCg00570 and AtCg00580 and AtCg00690 and AtCg00700

871. photosystem II, EC 1.10.3.9
   2 H2O, water [chloroplast] + 4 H+, proton [chloroplast] + 4 Photon [chloroplast] + 2 Plastoquinone-9 [chloroplast] + 0.00847227 prot_G00024 [chloroplast] + 0.00585607 prot_G00137 [chloroplast] + 0.00852701 prot_G00232 [chloroplast] + 0.0043989 prot_G00284 [chloroplast] + 0.00411388 prot_G00503 [chloroplast] + 0.00354605 prot_G00579 [chloroplast] + 0.00334461 prot_G00816 [chloroplast] + 0.00747528 prot_G01199 [chloroplast] + 0.0106338 prot_G01365 [chloroplast] + 0.0266649 prot_G01696 [chloroplast] + 0.0170967 prot_G01717 [chloroplast] + 0.0033811 prot_G01722 [chloroplast] + 0.0118793 prot_G01726 [chloroplast] + 0.0144323 prot_P56761 [chloroplast] + 0.00342562 prot_P56779 [chloroplast] + 0.00150243 prot_P56781 [chloroplast] + 0.0025454 prot_P56782 [chloroplast] + 0.00239724 prot_P56790 [chloroplast] + 0.00163125 prot_P60129 [chloroplast] + 0.00139477 prot_P61839 [chloroplast] + 0.00161446 prot_P62095 [chloroplast] + 0.00152104 prot_P62100 [chloroplast] + 0.00138054 prot_P62109 [chloroplast] + 0.00172321 prot_P62113 [chloroplast] => O2, oxygen [chloroplast] + 4 H+, proton [thylakoidLumen] + 2 Plastoquinol-9 [chloroplast]
   Genes: ATTanz_1_CG10040 and ATTanz_1_CG10590 and ATTanz_1_CG11150 and ATTanz_1_CG11460 and ATTanz_1_1G15490 and ATTanz_1_1G42390 and ATTanz_1_1G59910 and ATTanz_1_1G70640 and ATTanz_1_2G14190 and ATTanz_1_2G29960 and ATTanz_1_3G30260 and ATTanz_1_4G14150 and ATTanz_1_5G66040 and AtCg00070 and AtCg00080 and AtCg00220 and AtCg00270 and AtCg00300 and AtCg00550 and AtCg00560 and AtCg00570 and AtCg00580 and AtCg00690 and AtCg00700

872. photosystem II, EC 1.10.3.9
   2 H2O, water [chloroplast] + 4 H+, proton [chloroplast] + 4 Photon [chloroplast] + 2 Plastoquinone-9 [chloroplast] + 0.00847227 prot_G00024 [chloroplast] + 0.00585607 prot_G00137 [chloroplast] + 0.00852701 prot_G00232 [chloroplast] + 0.0043989 prot_G00284 [chloroplast] + 0.00411388 prot_G00503 [chloroplast] + 0.00354605 prot_G00579 [chloroplast] + 0.00334461 prot_G00816 [chloroplast] + 0.00747528 prot_G01199 [chloroplast] + 0.0106338 prot_G01365 [chloroplast] + 0.0118793 prot_G01589 [chloroplast] + 0.0033811 prot_G01636 [chloroplast] + 0.0266649 prot_G01698 [chloroplast] + 0.0167511 prot_G01767 [chloroplast] + 0.0144323 prot_P56761 [chloroplast] + 0.00342562 prot_P56779 [chloroplast] + 0.00150243 prot_P56781 [chloroplast] + 0.0025454 prot_P56782 [chloroplast] + 0.00239724 prot_P56790 [chloroplast] + 0.00163125 prot_P60129 [chloroplast] + 0.00139477 prot_P61839 [chloroplast] + 0.00161446 prot_P62095 [chloroplast] + 0.00152104 prot_P62100 [chloroplast] + 0.00138054 prot_P62109 [chloroplast] + 0.00172321 prot_P62113 [chloroplast] => O2, oxygen [chloroplast] + 4 H+, proton [thylakoidLumen] + 2 Plastoquinol-9 [chloroplast]
   Genes: ATTanz_1_CG10300 and ATTanz_1_CG10540 and ATTanz_1_CG11040 and ATTanz_1_CG11350 and ATTanz_1_1G15490 and ATTanz_1_1G42390 and ATTanz_1_1G59910 and ATTanz_1_1G70640 and ATTanz_1_2G14190 and ATTanz_1_2G29960 and ATTanz_1_3G30260 and ATTanz_1_4G14150 and ATTanz_1_5G66040 and AtCg00070 and AtCg00080 and AtCg00220 and AtCg00270 and AtCg00300 and AtCg00550 and AtCg00560 and AtCg00570 and AtCg00580 and AtCg00690 and AtCg00700

873. photosystem II, EC 1.10.3.9
   2 H2O, water [chloroplast] + 4 H+, proton [chloroplast] + 4 Photon [chloroplast] + 2 Plastoquinone-9 [chloroplast] + 0.00847227 prot_G00024 [chloroplast] + 0.00585607 prot_G00137 [chloroplast] + 0.00852701 prot_G00232 [chloroplast] + 0.0043989 prot_G00284 [chloroplast] + 0.00411388 prot_G00503 [chloroplast] + 0.00354605 prot_G00579 [chloroplast] + 0.00334461 prot_G00816 [chloroplast] + 0.00747528 prot_G01199 [chloroplast] + 0.0106338 prot_G01365 [chloroplast] + 0.0118793 prot_G01589 [chloroplast] + 0.0170967 prot_G01601 [chloroplast] + 0.0266649 prot_G01698 [chloroplast] + 0.0033811 prot_G01765 [chloroplast] + 0.0144323 prot_P56761 [chloroplast] + 0.00342562 prot_P56779 [chloroplast] + 0.00150243 prot_P56781 [chloroplast] + 0.0025454 prot_P56782 [chloroplast] + 0.00239724 prot_P56790 [chloroplast] + 0.00163125 prot_P60129 [chloroplast] + 0.00139477 prot_P61839 [chloroplast] + 0.00161446 prot_P62095 [chloroplast] + 0.00152104 prot_P62100 [chloroplast] + 0.00138054 prot_P62109 [chloroplast] + 0.00172321 prot_P62113 [chloroplast] => O2, oxygen [chloroplast] + 4 H+, proton [thylakoidLumen] + 2 Plastoquinol-9 [chloroplast]
   Genes: ATTanz_1_CG10300 and ATTanz_1_CG10540 and ATTanz_1_CG11030 and ATTanz_1_CG11360 and ATTanz_1_1G15490 and ATTanz_1_1G42390 and ATTanz_1_1G59910 and ATTanz_1_1G70640 and ATTanz_1_2G14190 and ATTanz_1_2G29960 and ATTanz_1_3G30260 and ATTanz_1_4G14150 and ATTanz_1_5G66040 and AtCg00070 and AtCg00080 and AtCg00220 and AtCg00270 and AtCg00300 and AtCg00550 and AtCg00560 and AtCg00570 and AtCg00580 and AtCg00690 and AtCg00700

874. photosystem II, EC 1.10.3.9
   2 H2O, water [chloroplast] + 4 H+, proton [chloroplast] + 4 Photon [chloroplast] + 2 Plastoquinone-9 [chloroplast] + 0.00847227 prot_G00024 [chloroplast] + 0.00585607 prot_G00137 [chloroplast] + 0.00852701 prot_G00232 [chloroplast] + 0.0043989 prot_G00284 [chloroplast] + 0.00411388 prot_G00503 [chloroplast] + 0.00354605 prot_G00579 [chloroplast] + 0.00334461 prot_G00816 [chloroplast] + 0.00747528 prot_G01199 [chloroplast] + 0.0106338 prot_G01365 [chloroplast] + 0.0033811 prot_G01568 [chloroplast] + 0.0118793 prot_G01589 [chloroplast] + 0.0266649 prot_G01698 [chloroplast] + 0.0170967 prot_G01731 [chloroplast] + 0.0144323 prot_P56761 [chloroplast] + 0.00342562 prot_P56779 [chloroplast] + 0.00150243 prot_P56781 [chloroplast] + 0.0025454 prot_P56782 [chloroplast] + 0.00239724 prot_P56790 [chloroplast] + 0.00163125 prot_P60129 [chloroplast] + 0.00139477 prot_P61839 [chloroplast] + 0.00161446 prot_P62095 [chloroplast] + 0.00152104 prot_P62100 [chloroplast] + 0.00138054 prot_P62109 [chloroplast] + 0.00172321 prot_P62113 [chloroplast] => O2, oxygen [chloroplast] + 4 H+, proton [thylakoidLumen] + 2 Plastoquinol-9 [chloroplast]
   Genes: ATTanz_1_CG10300 and ATTanz_1_CG10540 and ATTanz_1_CG10940 and ATTanz_1_CG11450 and ATTanz_1_1G15490 and ATTanz_1_1G42390 and ATTanz_1_1G59910 and ATTanz_1_1G70640 and ATTanz_1_2G14190 and ATTanz_1_2G29960 and ATTanz_1_3G30260 and ATTanz_1_4G14150 and ATTanz_1_5G66040 and AtCg00070 and AtCg00080 and AtCg00220 and AtCg00270 and AtCg00300 and AtCg00550 and AtCg00560 and AtCg00570 and AtCg00580 and AtCg00690 and AtCg00700

875. photosystem II, EC 1.10.3.9
   2 H2O, water [chloroplast] + 4 H+, proton [chloroplast] + 4 Photon [chloroplast] + 2 Plastoquinone-9 [chloroplast] + 0.00847227 prot_G00024 [chloroplast] + 0.00585607 prot_G00137 [chloroplast] + 0.00852701 prot_G00232 [chloroplast] + 0.0043989 prot_G00284 [chloroplast] + 0.00411388 prot_G00503 [chloroplast] + 0.00354605 prot_G00579 [chloroplast] + 0.00334461 prot_G00816 [chloroplast] + 0.00747528 prot_G01199 [chloroplast] + 0.0106338 prot_G01365 [chloroplast] + 0.0118793 prot_G01589 [chloroplast] + 0.0170967 prot_G01639 [chloroplast] + 0.0266649 prot_G01698 [chloroplast] + 0.0033811 prot_G01722 [chloroplast] + 0.0144323 prot_P56761 [chloroplast] + 0.00342562 prot_P56779 [chloroplast] + 0.00150243 prot_P56781 [chloroplast] + 0.0025454 prot_P56782 [chloroplast] + 0.00239724 prot_P56790 [chloroplast] + 0.00163125 prot_P60129 [chloroplast] + 0.00139477 prot_P61839 [chloroplast] + 0.00161446 prot_P62095 [chloroplast] + 0.00152104 prot_P62100 [chloroplast] + 0.00138054 prot_P62109 [chloroplast] + 0.00172321 prot_P62113 [chloroplast] => O2, oxygen [chloroplast] + 4 H+, proton [thylakoidLumen] + 2 Plastoquinol-9 [chloroplast]
   Genes: ATTanz_1_CG10300 and ATTanz_1_CG10540 and ATTanz_1_CG10930 and ATTanz_1_CG11460 and ATTanz_1_1G15490 and ATTanz_1_1G42390 and ATTanz_1_1G59910 and ATTanz_1_1G70640 and ATTanz_1_2G14190 and ATTanz_1_2G29960 and ATTanz_1_3G30260 and ATTanz_1_4G14150 and ATTanz_1_5G66040 and AtCg00070 and AtCg00080 and AtCg00220 and AtCg00270 and AtCg00300 and AtCg00550 and AtCg00560 and AtCg00570 and AtCg00580 and AtCg00690 and AtCg00700

876. photosystem II, EC 1.10.3.9
   2 H2O, water [chloroplast] + 4 H+, proton [chloroplast] + 4 Photon [chloroplast] + 2 Plastoquinone-9 [chloroplast] + 0.00847227 prot_G00024 [chloroplast] + 0.00585607 prot_G00137 [chloroplast] + 0.00852701 prot_G00232 [chloroplast] + 0.0043989 prot_G00284 [chloroplast] + 0.00411388 prot_G00503 [chloroplast] + 0.00354605 prot_G00579 [chloroplast] + 0.00334461 prot_G00816 [chloroplast] + 0.00747528 prot_G01199 [chloroplast] + 0.0106338 prot_G01365 [chloroplast] + 0.0118793 prot_G01589 [chloroplast] + 0.0170967 prot_G01639 [chloroplast] + 0.0033811 prot_G01684 [chloroplast] + 0.014829 prot_G01779 [chloroplast] + 0.0144323 prot_P56761 [chloroplast] + 0.00342562 prot_P56779 [chloroplast] + 0.00150243 prot_P56781 [chloroplast] + 0.0025454 prot_P56782 [chloroplast] + 0.00239724 prot_P56790 [chloroplast] + 0.00163125 prot_P60129 [chloroplast] + 0.00139477 prot_P61839 [chloroplast] + 0.00161446 prot_P62095 [chloroplast] + 0.00152104 prot_P62100 [chloroplast] + 0.00138054 prot_P62109 [chloroplast] + 0.00172321 prot_P62113 [chloroplast] => O2, oxygen [chloroplast] + 4 H+, proton [thylakoidLumen] + 2 Plastoquinol-9 [chloroplast]
   Genes: ATTanz_1_CG10300 and ATTanz_1_CG10430 and ATTanz_1_CG10930 and ATTanz_1_CG11570 and ATTanz_1_1G15490 and ATTanz_1_1G42390 and ATTanz_1_1G59910 and ATTanz_1_1G70640 and ATTanz_1_2G14190 and ATTanz_1_2G29960 and ATTanz_1_3G30260 and ATTanz_1_4G14150 and ATTanz_1_5G66040 and AtCg00070 and AtCg00080 and AtCg00220 and AtCg00270 and AtCg00300 and AtCg00550 and AtCg00560 and AtCg00570 and AtCg00580 and AtCg00690 and AtCg00700

877. photosystem II, EC 1.10.3.9
   2 H2O, water [chloroplast] + 4 H+, proton [chloroplast] + 4 Photon [chloroplast] + 2 Plastoquinone-9 [chloroplast] + 0.00847227 prot_G00024 [chloroplast] + 0.00585607 prot_G00137 [chloroplast] + 0.00852701 prot_G00232 [chloroplast] + 0.0043989 prot_G00284 [chloroplast] + 0.00411388 prot_G00503 [chloroplast] + 0.00354605 prot_G00579 [chloroplast] + 0.00334461 prot_G00816 [chloroplast] + 0.00747528 prot_G01199 [chloroplast] + 0.0106338 prot_G01365 [chloroplast] + 0.0170967 prot_G01639 [chloroplast] + 0.0033811 prot_G01684 [chloroplast] + 0.0266649 prot_G01698 [chloroplast] + 0.0118793 prot_G01706 [chloroplast] + 0.0144323 prot_P56761 [chloroplast] + 0.00342562 prot_P56779 [chloroplast] + 0.00150243 prot_P56781 [chloroplast] + 0.0025454 prot_P56782 [chloroplast] + 0.00239724 prot_P56790 [chloroplast] + 0.00163125 prot_P60129 [chloroplast] + 0.00139477 prot_P61839 [chloroplast] + 0.00161446 prot_P62095 [chloroplast] + 0.00152104 prot_P62100 [chloroplast] + 0.00138054 prot_P62109 [chloroplast] + 0.00172321 prot_P62113 [chloroplast] => O2, oxygen [chloroplast] + 4 H+, proton [thylakoidLumen] + 2 Plastoquinol-9 [chloroplast]
   Genes: ATTanz_1_CG10190 and ATTanz_1_CG10540 and ATTanz_1_CG10930 and ATTanz_1_CG11570 and ATTanz_1_1G15490 and ATTanz_1_1G42390 and ATTanz_1_1G59910 and ATTanz_1_1G70640 and ATTanz_1_2G14190 and ATTanz_1_2G29960 and ATTanz_1_3G30260 and ATTanz_1_4G14150 and ATTanz_1_5G66040 and AtCg00070 and AtCg00080 and AtCg00220 and AtCg00270 and AtCg00300 and AtCg00550 and AtCg00560 and AtCg00570 and AtCg00580 and AtCg00690 and AtCg00700

878. photosystem II, EC 1.10.3.9
   2 H2O, water [chloroplast] + 4 H+, proton [chloroplast] + 4 Photon [chloroplast] + 2 Plastoquinone-9 [chloroplast] + 0.00847227 prot_G00024 [chloroplast] + 0.00585607 prot_G00137 [chloroplast] + 0.00852701 prot_G00232 [chloroplast] + 0.0043989 prot_G00284 [chloroplast] + 0.00411388 prot_G00503 [chloroplast] + 0.00354605 prot_G00579 [chloroplast] + 0.00334461 prot_G00816 [chloroplast] + 0.00747528 prot_G01199 [chloroplast] + 0.0106338 prot_G01365 [chloroplast] + 0.0033811 prot_G01664 [chloroplast] + 0.0118793 prot_G01706 [chloroplast] + 0.0167511 prot_G01767 [chloroplast] + 0.014829 prot_G01779 [chloroplast] + 0.0144323 prot_P56761 [chloroplast] + 0.00342562 prot_P56779 [chloroplast] + 0.00150243 prot_P56781 [chloroplast] + 0.0025454 prot_P56782 [chloroplast] + 0.00239724 prot_P56790 [chloroplast] + 0.00163125 prot_P60129 [chloroplast] + 0.00139477 prot_P61839 [chloroplast] + 0.00161446 prot_P62095 [chloroplast] + 0.00152104 prot_P62100 [chloroplast] + 0.00138054 prot_P62109 [chloroplast] + 0.00172321 prot_P62113 [chloroplast] => O2, oxygen [chloroplast] + 4 H+, proton [thylakoidLumen] + 2 Plastoquinol-9 [chloroplast]
   Genes: ATTanz_1_CG10190 and ATTanz_1_CG10430 and ATTanz_1_CG11260 and ATTanz_1_CG11350 and ATTanz_1_1G15490 and ATTanz_1_1G42390 and ATTanz_1_1G59910 and ATTanz_1_1G70640 and ATTanz_1_2G14190 and ATTanz_1_2G29960 and ATTanz_1_3G30260 and ATTanz_1_4G14150 and ATTanz_1_5G66040 and AtCg00070 and AtCg00080 and AtCg00220 and AtCg00270 and AtCg00300 and AtCg00550 and AtCg00560 and AtCg00570 and AtCg00580 and AtCg00690 and AtCg00700

879. photosystem II, EC 1.10.3.9
   2 H2O, water [chloroplast] + 4 H+, proton [chloroplast] + 4 Photon [chloroplast] + 2 Plastoquinone-9 [chloroplast] + 0.00847227 prot_G00024 [chloroplast] + 0.00585607 prot_G00137 [chloroplast] + 0.00852701 prot_G00232 [chloroplast] + 0.0043989 prot_G00284 [chloroplast] + 0.00411388 prot_G00503 [chloroplast] + 0.00354605 prot_G00579 [chloroplast] + 0.00334461 prot_G00816 [chloroplast] + 0.00721216 prot_G01079 [chloroplast] + 0.0106338 prot_G01365 [chloroplast] + 0.0170967 prot_G01601 [chloroplast] + 0.0033811 prot_G01636 [chloroplast] + 0.0118793 prot_G01761 [chloroplast] + 0.014829 prot_G01779 [chloroplast] + 0.0144323 prot_P56761 [chloroplast] + 0.00342562 prot_P56779 [chloroplast] + 0.00150243 prot_P56781 [chloroplast] + 0.0025454 prot_P56782 [chloroplast] + 0.00239724 prot_P56790 [chloroplast] + 0.00163125 prot_P60129 [chloroplast] + 0.00139477 prot_P61839 [chloroplast] + 0.00161446 prot_P62095 [chloroplast] + 0.00152104 prot_P62100 [chloroplast] + 0.00138054 prot_P62109 [chloroplast] + 0.00172321 prot_P62113 [chloroplast] => O2, oxygen [chloroplast] + 4 H+, proton [thylakoidLumen] + 2 Plastoquinol-9 [chloroplast]
   Genes: ATTanz_1_CG10430 and ATTanz_1_CG11030 and ATTanz_1_CG11040 and ATTanz_1_CG12230 and ATTanz_1_1G15490 and ATTanz_1_1G42390 and ATTanz_1_1G59910 and ATTanz_1_1G70640 and ATTanz_1_2G14190 and ATTanz_1_2G29960 and ATTanz_1_3G30260 and ATTanz_1_4G28350 and ATTanz_1_5G66040 and AtCg00070 and AtCg00080 and AtCg00220 and AtCg00270 and AtCg00300 and AtCg00550 and AtCg00560 and AtCg00570 and AtCg00580 and AtCg00690 and AtCg00700

880. photosystem II, EC 1.10.3.9
   2 H2O, water [chloroplast] + 4 H+, proton [chloroplast] + 4 Photon [chloroplast] + 2 Plastoquinone-9 [chloroplast] + 0.00847227 prot_G00024 [chloroplast] + 0.00585607 prot_G00137 [chloroplast] + 0.00852701 prot_G00232 [chloroplast] + 0.0043989 prot_G00284 [chloroplast] + 0.00411388 prot_G00503 [chloroplast] + 0.00354605 prot_G00579 [chloroplast] + 0.00334461 prot_G00816 [chloroplast] + 0.00747528 prot_G01199 [chloroplast] + 0.0106338 prot_G01365 [chloroplast] + 0.0170967 prot_G01673 [chloroplast] + 0.0118793 prot_G01706 [chloroplast] + 0.0033811 prot_G01765 [chloroplast] + 0.014829 prot_G01779 [chloroplast] + 0.0144323 prot_P56761 [chloroplast] + 0.00342562 prot_P56779 [chloroplast] + 0.00150243 prot_P56781 [chloroplast] + 0.0025454 prot_P56782 [chloroplast] + 0.00239724 prot_P56790 [chloroplast] + 0.00163125 prot_P60129 [chloroplast] + 0.00139477 prot_P61839 [chloroplast] + 0.00161446 prot_P62095 [chloroplast] + 0.00152104 prot_P62100 [chloroplast] + 0.00138054 prot_P62109 [chloroplast] + 0.00172321 prot_P62113 [chloroplast] => O2, oxygen [chloroplast] + 4 H+, proton [thylakoidLumen] + 2 Plastoquinol-9 [chloroplast]
   Genes: ATTanz_1_CG10190 and ATTanz_1_CG10430 and ATTanz_1_CG11250 and ATTanz_1_CG11360 and ATTanz_1_1G15490 and ATTanz_1_1G42390 and ATTanz_1_1G59910 and ATTanz_1_1G70640 and ATTanz_1_2G14190 and ATTanz_1_2G29960 and ATTanz_1_3G30260 and ATTanz_1_4G14150 and ATTanz_1_5G66040 and AtCg00070 and AtCg00080 and AtCg00220 and AtCg00270 and AtCg00300 and AtCg00550 and AtCg00560 and AtCg00570 and AtCg00580 and AtCg00690 and AtCg00700

881. photosystem II, EC 1.10.3.9
   2 H2O, water [chloroplast] + 4 H+, proton [chloroplast] + 4 Photon [chloroplast] + 2 Plastoquinone-9 [chloroplast] + 0.00847227 prot_G00024 [chloroplast] + 0.00585607 prot_G00137 [chloroplast] + 0.00852701 prot_G00232 [chloroplast] + 0.0043989 prot_G00284 [chloroplast] + 0.00411388 prot_G00503 [chloroplast] + 0.00354605 prot_G00579 [chloroplast] + 0.00334461 prot_G00816 [chloroplast] + 0.00747528 prot_G01199 [chloroplast] + 0.0106338 prot_G01365 [chloroplast] + 0.0118793 prot_G01706 [chloroplast] + 0.0170967 prot_G01731 [chloroplast] + 0.0033811 prot_G01740 [chloroplast] + 0.014829 prot_G01779 [chloroplast] + 0.0144323 prot_P56761 [chloroplast] + 0.00342562 prot_P56779 [chloroplast] + 0.00150243 prot_P56781 [chloroplast] + 0.0025454 prot_P56782 [chloroplast] + 0.00239724 prot_P56790 [chloroplast] + 0.00163125 prot_P60129 [chloroplast] + 0.00139477 prot_P61839 [chloroplast] + 0.00161446 prot_P62095 [chloroplast] + 0.00152104 prot_P62100 [chloroplast] + 0.00138054 prot_P62109 [chloroplast] + 0.00172321 prot_P62113 [chloroplast] => O2, oxygen [chloroplast] + 4 H+, proton [thylakoidLumen] + 2 Plastoquinol-9 [chloroplast]
   Genes: ATTanz_1_CG10190 and ATTanz_1_CG10430 and ATTanz_1_CG11160 and ATTanz_1_CG11450 and ATTanz_1_1G15490 and ATTanz_1_1G42390 and ATTanz_1_1G59910 and ATTanz_1_1G70640 and ATTanz_1_2G14190 and ATTanz_1_2G29960 and ATTanz_1_3G30260 and ATTanz_1_4G14150 and ATTanz_1_5G66040 and AtCg00070 and AtCg00080 and AtCg00220 and AtCg00270 and AtCg00300 and AtCg00550 and AtCg00560 and AtCg00570 and AtCg00580 and AtCg00690 and AtCg00700

882. photosystem II, EC 1.10.3.9
   2 H2O, water [chloroplast] + 4 H+, proton [chloroplast] + 4 Photon [chloroplast] + 2 Plastoquinone-9 [chloroplast] + 0.00847227 prot_G00024 [chloroplast] + 0.00585607 prot_G00137 [chloroplast] + 0.00852701 prot_G00232 [chloroplast] + 0.0043989 prot_G00284 [chloroplast] + 0.00411388 prot_G00503 [chloroplast] + 0.00354605 prot_G00579 [chloroplast] + 0.00334461 prot_G00816 [chloroplast] + 0.00747528 prot_G01199 [chloroplast] + 0.0106338 prot_G01365 [chloroplast] + 0.0118793 prot_G01706 [chloroplast] + 0.0170967 prot_G01717 [chloroplast] + 0.0033811 prot_G01722 [chloroplast] + 0.014829 prot_G01779 [chloroplast] + 0.0144323 prot_P56761 [chloroplast] + 0.00342562 prot_P56779 [chloroplast] + 0.00150243 prot_P56781 [chloroplast] + 0.0025454 prot_P56782 [chloroplast] + 0.00239724 prot_P56790 [chloroplast] + 0.00163125 prot_P60129 [chloroplast] + 0.00139477 prot_P61839 [chloroplast] + 0.00161446 prot_P62095 [chloroplast] + 0.00152104 prot_P62100 [chloroplast] + 0.00138054 prot_P62109 [chloroplast] + 0.00172321 prot_P62113 [chloroplast] => O2, oxygen [chloroplast] + 4 H+, proton [thylakoidLumen] + 2 Plastoquinol-9 [chloroplast]
   Genes: ATTanz_1_CG10190 and ATTanz_1_CG10430 and ATTanz_1_CG11150 and ATTanz_1_CG11460 and ATTanz_1_1G15490 and ATTanz_1_1G42390 and ATTanz_1_1G59910 and ATTanz_1_1G70640 and ATTanz_1_2G14190 and ATTanz_1_2G29960 and ATTanz_1_3G30260 and ATTanz_1_4G14150 and ATTanz_1_5G66040 and AtCg00070 and AtCg00080 and AtCg00220 and AtCg00270 and AtCg00300 and AtCg00550 and AtCg00560 and AtCg00570 and AtCg00580 and AtCg00690 and AtCg00700

883. photosystem II, EC 1.10.3.9
   2 H2O, water [chloroplast] + 4 H+, proton [chloroplast] + 4 Photon [chloroplast] + 2 Plastoquinone-9 [chloroplast] + 0.00847227 prot_G00024 [chloroplast] + 0.00585607 prot_G00137 [chloroplast] + 0.00852701 prot_G00232 [chloroplast] + 0.0043989 prot_G00284 [chloroplast] + 0.00411388 prot_G00503 [chloroplast] + 0.00354605 prot_G00579 [chloroplast] + 0.00334461 prot_G00816 [chloroplast] + 0.00747528 prot_G01199 [chloroplast] + 0.0106338 prot_G01365 [chloroplast] + 0.0170967 prot_G01601 [chloroplast] + 0.0033811 prot_G01684 [chloroplast] + 0.0266649 prot_G01696 [chloroplast] + 0.0118793 prot_G01726 [chloroplast] + 0.0144323 prot_P56761 [chloroplast] + 0.00342562 prot_P56779 [chloroplast] + 0.00150243 prot_P56781 [chloroplast] + 0.0025454 prot_P56782 [chloroplast] + 0.00239724 prot_P56790 [chloroplast] + 0.00163125 prot_P60129 [chloroplast] + 0.00139477 prot_P61839 [chloroplast] + 0.00161446 prot_P62095 [chloroplast] + 0.00152104 prot_P62100 [chloroplast] + 0.00138054 prot_P62109 [chloroplast] + 0.00172321 prot_P62113 [chloroplast] => O2, oxygen [chloroplast] + 4 H+, proton [thylakoidLumen] + 2 Plastoquinol-9 [chloroplast]
   Genes: ATTanz_1_CG10040 and ATTanz_1_CG10590 and ATTanz_1_CG11030 and ATTanz_1_CG11570 and ATTanz_1_1G15490 and ATTanz_1_1G42390 and ATTanz_1_1G59910 and ATTanz_1_1G70640 and ATTanz_1_2G14190 and ATTanz_1_2G29960 and ATTanz_1_3G30260 and ATTanz_1_4G14150 and ATTanz_1_5G66040 and AtCg00070 and AtCg00080 and AtCg00220 and AtCg00270 and AtCg00300 and AtCg00550 and AtCg00560 and AtCg00570 and AtCg00580 and AtCg00690 and AtCg00700

884. photosystem II, EC 1.10.3.9
   2 H2O, water [chloroplast] + 4 H+, proton [chloroplast] + 4 Photon [chloroplast] + 2 Plastoquinone-9 [chloroplast] + 0.00847227 prot_G00024 [chloroplast] + 0.00585607 prot_G00137 [chloroplast] + 0.00852701 prot_G00232 [chloroplast] + 0.0043989 prot_G00284 [chloroplast] + 0.00411388 prot_G00503 [chloroplast] + 0.00354605 prot_G00579 [chloroplast] + 0.00334461 prot_G00816 [chloroplast] + 0.00747528 prot_G01199 [chloroplast] + 0.0106338 prot_G01365 [chloroplast] + 0.0118793 prot_G01589 [chloroplast] + 0.0033811 prot_G01636 [chloroplast] + 0.0170967 prot_G01731 [chloroplast] + 0.014829 prot_G01779 [chloroplast] + 0.0144323 prot_P56761 [chloroplast] + 0.00342562 prot_P56779 [chloroplast] + 0.00150243 prot_P56781 [chloroplast] + 0.0025454 prot_P56782 [chloroplast] + 0.00239724 prot_P56790 [chloroplast] + 0.00163125 prot_P60129 [chloroplast] + 0.00139477 prot_P61839 [chloroplast] + 0.00161446 prot_P62095 [chloroplast] + 0.00152104 prot_P62100 [chloroplast] + 0.00138054 prot_P62109 [chloroplast] + 0.00172321 prot_P62113 [chloroplast] => O2, oxygen [chloroplast] + 4 H+, proton [thylakoidLumen] + 2 Plastoquinol-9 [chloroplast]
   Genes: ATTanz_1_CG10300 and ATTanz_1_CG10430 and ATTanz_1_CG11040 and ATTanz_1_CG11450 and ATTanz_1_1G15490 and ATTanz_1_1G42390 and ATTanz_1_1G59910 and ATTanz_1_1G70640 and ATTanz_1_2G14190 and ATTanz_1_2G29960 and ATTanz_1_3G30260 and ATTanz_1_4G14150 and ATTanz_1_5G66040 and AtCg00070 and AtCg00080 and AtCg00220 and AtCg00270 and AtCg00300 and AtCg00550 and AtCg00560 and AtCg00570 and AtCg00580 and AtCg00690 and AtCg00700

885. photosystem II, EC 1.10.3.9
   2 H2O, water [chloroplast] + 4 H+, proton [chloroplast] + 4 Photon [chloroplast] + 2 Plastoquinone-9 [chloroplast] + 0.00847227 prot_G00024 [chloroplast] + 0.00585607 prot_G00137 [chloroplast] + 0.00852701 prot_G00232 [chloroplast] + 0.0043989 prot_G00284 [chloroplast] + 0.00411388 prot_G00503 [chloroplast] + 0.00354605 prot_G00579 [chloroplast] + 0.00334461 prot_G00816 [chloroplast] + 0.00747528 prot_G01199 [chloroplast] + 0.0106338 prot_G01365 [chloroplast] + 0.0118793 prot_G01589 [chloroplast] + 0.0170967 prot_G01601 [chloroplast] + 0.0033811 prot_G01722 [chloroplast] + 0.014829 prot_G01779 [chloroplast] + 0.0144323 prot_P56761 [chloroplast] + 0.00342562 prot_P56779 [chloroplast] + 0.00150243 prot_P56781 [chloroplast] + 0.0025454 prot_P56782 [chloroplast] + 0.00239724 prot_P56790 [chloroplast] + 0.00163125 prot_P60129 [chloroplast] + 0.00139477 prot_P61839 [chloroplast] + 0.00161446 prot_P62095 [chloroplast] + 0.00152104 prot_P62100 [chloroplast] + 0.00138054 prot_P62109 [chloroplast] + 0.00172321 prot_P62113 [chloroplast] => O2, oxygen [chloroplast] + 4 H+, proton [thylakoidLumen] + 2 Plastoquinol-9 [chloroplast]
   Genes: ATTanz_1_CG10300 and ATTanz_1_CG10430 and ATTanz_1_CG11030 and ATTanz_1_CG11460 and ATTanz_1_1G15490 and ATTanz_1_1G42390 and ATTanz_1_1G59910 and ATTanz_1_1G70640 and ATTanz_1_2G14190 and ATTanz_1_2G29960 and ATTanz_1_3G30260 and ATTanz_1_4G14150 and ATTanz_1_5G66040 and AtCg00070 and AtCg00080 and AtCg00220 and AtCg00270 and AtCg00300 and AtCg00550 and AtCg00560 and AtCg00570 and AtCg00580 and AtCg00690 and AtCg00700